Lipopolysaccharide biosynthesis in Helicobacter felis (strain ATCC 49179 / NCTC 12436 / CS1)
Subsystem of Path2Models BMID000000141583, a genome-scale metabolic model of Helicobacter felis (strain ATCC 49179 / NCTC 12436 / CS1). It holds 19 reactions and 25 genes.
The model assigns no subsystems; reactions are grouped by the KEGG pathway of their KEGG reaction, so a group may be only a fragment of its pathway. Arrows are two-way because the pipeline did not curate directions.

- sedoheptulose 7-phosphate(2-) <=> D-glycero-beta-D-manno-heptose 7-phosphate in the intracellular. D-glycero-beta-D-manno-heptose-7-phosphate aldose-ketose-isomerase (EC 5.3.1.28), encoded by gmhA.
- H(+) + D-glycero-beta-D-manno-heptose 1,7-bisphosphate + ADP <=> D-glycero-beta-D-manno-heptose 7-phosphate + ATP in the intracellular. ATP:D-glycero-beta-D-manno-heptose 7-phosphate 1-phosphotransferase (EC 2.7.1.167), encoded by rfaE1.
- D-glycero-beta-D-manno-heptose 1,7-bisphosphate + H2O <=> D-glycero-beta-D-manno-heptose 1-phosphate + phosphate in the intracellular. D-glycero-beta-D-manno-heptose 1,7-bisphosphate 7-phosphohydrolase (EC 3.1.3.82), encoded by HFELIS_RS05105 or MetaCyc_GHMC_1024_MONOMER.
- H(+) + D-glycero-beta-D-manno-heptose 1-phosphate + ATP <=> diphosphate(3-) + ADP-D-glycero-D-manno-heptose(2-) in the intracellular. ATP:D-glycero-beta-D-manno-heptose 1-phosphate adenylyltransferase (EC 2.7.7.70), encoded by rfaE1 or MetaCyc_GHMC_1022_MONOMER.
- ADP-D-glycero-D-manno-heptose(2-) <=> ADP-L-glycero-beta-D-manno-heptose in the intracellular. ADP-D-glycero-D-manno-heptose 6-epimerase (EC 5.1.3.20), encoded by rfaD or MetaCyc_GHMC_1023_MONOMER.
- H(+) + diphosphate(3-) + CMP-3-deoxy-D-manno-octulosonate <=> CTP(3-) + 3-deoxy-D-manno-octulosonate in the intracellular. CTP:3-deoxy-D-manno-octulosonate cytidylyltransferase (EC 2.7.7.38), encoded by kdsB or MetaCyc_GHMC_95_MONOMER.
- phosphate + 3-deoxy-D-manno-octulosonate <=> 8-phosphonato-3-deoxy-D-manno-oct-2-ulosonate(3-) + H2O in the intracellular. 3-Deoxy-D-manno-octulosonate-8-phosphate 8-phosphohydrolase (EC 3.1.3.45), encoded by HFELIS_RS06335 or MetaCyc_GHMC_1274_MONOMER.
- D-arabinose 5-phosphate + H2O + phosphoenolpyruvate <=> 8-phosphonato-3-deoxy-D-manno-oct-2-ulosonate(3-) + phosphate in the intracellular. phosphoenolpyruvate:D-arabinose-5-phosphate C-(1-carboxyvinyl)transferase (phosphate-hydrolysing, 2-carboxy-2-oxoethyl-forming) (EC 2.5.1.55, 4.1.2.16), encoded by kdsA or MetaCyc_GHMC_753_MONOMER.
- (KDO)2-(lauroyl)-lipid IVA + holo-[acyl-carrier protein] <=> a dodecanoyl-[acp] + (KDO)2-lipid IVA in the intracellular. R05146 (EC 2.3.1.-), encoded by HFELIS_RS03290.
- H(+) + CMP + (KDO)2-lipid IVA <=> (KDO)-lipid IVA + CMP-3-deoxy-D-manno-octulosonate in the intracellular. CMP-3-deoxy-D-manno-oct-2-ulosonate:(KDO)-lipid IVA 3-deoxy-D-manno-oct-2-ulosonate transferase (EC 2.4.99.13), encoded by waaA or MetaCyc_GHMC_961_MONOMER.
- H(+) + (KDO)-lipid IVA + CMP <=> lipid IVA(4-) + CMP-3-deoxy-D-manno-octulosonate in the intracellular. CMP-3-deoxy-D-manno-oct-2-ulosonate:lipid IVA 3-deoxy-D-manno-oct-2-ulosonate transferase (EC 2.4.99.12), encoded by waaA or MetaCyc_GHMC_961_MONOMER.
- H(+) + lipid IVA(4-) + ADP <=> lipid A disaccharide + ATP in the intracellular. ATP:2,3,2',3'-tetrakis(3-hydroxytetradecanoyl)-D-glucosaminyl-beta-D-1,6-glucosaminyl-alpha-phosphate 4-O'-phosphotransferase (EC 2.7.1.130), encoded by HFELIS_RS04960 or MetaCyc_GHMC_995_MONOMER.
- H(+) + lipid A disaccharide + UDP <=> UDP-2,3-bis(3-hydroxytetradecanoyl)-D-glucosamine(2-) + lipid X(2-) in the intracellular. UDP-2,3-bis(3-hydroxytetradecanoyl)glucosamine:2,3-bis-(3-hydroxytetradecanoyl)-alpha-D-glucosaminyl-1-phosphate 2,3-bis(3-hydroxytetradecanoyl)-glucosaminyltransferase (EC 2.4.1.182), encoded by lpxB or MetaCyc_GHMC_493_MONOMER.
- 2 H(+) + lipid X(2-) + UMP(2-) <=> UDP-2,3-bis(3-hydroxytetradecanoyl)-D-glucosamine(2-) + H2O in the intracellular. UDP-2,3-bis[(3R)-3-hydroxymyristoyl]-alpha-D-glucosamine 2,3-bis[(3R)-3-hydroxymyristoyl]-beta-D-glucosaminyl 1-phosphate phosphohydrolase (EC 3.6.1.54), encoded by HFELIS_RS03715.
- UDP-2,3-bis(3-hydroxytetradecanoyl)-D-glucosamine(2-) + holo-[acyl-carrier protein] <=> (3R)-3-Hydroxytetradecanoyl-[acyl-carrier protein] + UDP-3-O-[(3R)-3-hydroxytetradecanoyl]-D-glucosamine(1-) in the intracellular. (3R)-3-hydroxymyristoyl-[acyl-carrier protein]:UDP-3-O-[(3R)-3-hydroxymyristoyl]-alpha-D-glucosamine N-acetyltransferase (EC 2.3.1.191), encoded by lpxD.
- UDP-3-O-[(3R)-3-hydroxytetradecanoyl]-N-acetyl-alpha-D-glucosamine + holo-[acyl-carrier protein] <=> (3R)-3-Hydroxytetradecanoyl-[acyl-carrier protein] + UDP-N-acetyl-alpha-D-glucosamine(2-) in the intracellular. (R)-3-Hydroxytetradecanoly-[acyl-carrier-protein]:UDP-N-acetyl-glucosamine 3-O-(3-hydroxytetradecanoyl)transferase (EC 2.3.1.129), encoded by lpxA.
- H2O + UDP-3-O-[(3R)-3-hydroxytetradecanoyl]-N-acetyl-alpha-D-glucosamine <=> UDP-3-O-[(3R)-3-hydroxytetradecanoyl]-D-glucosamine(1-) + acetate in the intracellular. UDP-3-O-[(3R)-3-hydroxymyristoyl]-N-acetylglucosamine amidohydrolase (EC 3.5.1.108), encoded by lpxC or MetaCyc_GHMC_422_MONOMER.
- H2O + D-glycero-alpha-D-manno-heptose 1,7-bisphosphate <=> D-glycero-alpha-D-manno-heptose 1-phosphate + phosphate in the intracellular. D-glycero-alpha-D-manno-heptose 1,7-bisphosphate 7-phosphohydrolase (EC 3.1.3.83), encoded by HFELIS_RS05105.
- sedoheptulose 7-phosphate(2-) <=> D-glycero-alpha-D-manno-heptose 7-phosphate in the intracellular. D-glycero-alpha-D-manno-heptose 7-phosphate aldose-ketose-isomerase (EC 5.3.1.28), encoded by gmhA.

Genes: kdsB, MetaCyc_GHMC_95_MONOMER, HFELIS_RS06335, MetaCyc_GHMC_1274_MONOMER, HFELIS_RS04960, MetaCyc_GHMC_995_MONOMER, lpxB, MetaCyc_GHMC_493_MONOMER, gmhA, HFELIS_RS05105, MetaCyc_GHMC_1024_MONOMER, rfaE1, MetaCyc_GHMC_1022_MONOMER, HFELIS_RS03290, waaA, MetaCyc_GHMC_961_MONOMER, rfaD, MetaCyc_GHMC_1023_MONOMER, HFELIS_RS03715, kdsA, MetaCyc_GHMC_753_MONOMER, lpxD, lpxC, MetaCyc_GHMC_422_MONOMER, lpxA